One subsystem of Pseudomonas aeruginosa PA14 (Biobuilder-ai/coculture_Bmeg_Paer), a genome-scale metabolic model of Pseudomonas aeruginosa UCBPP-PA14: 8 reactions and 9 genes.
The model file names no subsystems; reactions are grouped by the subsystem or pathway that their identifiers have in BiGG, VMH, KEGG or MetaCyc, so a group may be only a fragment of its pathway.

- Cis-hexadec-9-enoyl-[acyl-carrier protein] (n-C16:1) + 1-hexadecanoyl-sn-glycerol 3-phosphate => pa160161 + Acyl carrier protein in the cytosol. rPY00162 (EC 2.3.1.51), encoded by PA14_00060 or PA14_31750.
- H+ + CTP + pa160161 => CDP-pa160161 + Diphosphate in the cytosol. rPY00163 (EC 2.7.7.41), encoded by PA14_17120 or PA14_31760.
- L-Serine + CDP-pa160161 => ps160161 + H+ + CMP in the cytosol. rPY00164 (EC 2.7.8.8), encoded by PA14_62120.
- Cis-octadec-11-enoyl-[acyl-carrier protein] (n-C18:1) + 1-octadecanoyl-sn-glycerol 3-phosphate => pa180181 + Acyl carrier protein in the cytosol. rPY00167 (EC 2.3.1.51), encoded by PA14_00060 or PA14_31750.
- H+ + CTP + pa180181 => CDP-pa180181 + Diphosphate in the cytosol. rPY00168 (EC 2.7.7.41), encoded by PA14_17120 or PA14_31760.
- L-Serine + CDP-pa180181 => ps180181 + H+ + CMP in the cytosol. rPY00169 (EC 2.7.8.8), encoded by PA14_62120.
- 0.5 O2 + Dodecanoyl-ACP (n-C12:0ACP) => 2-hydroxydodecanoyl-[acyl-carrier protein] in the cytosol. S-2-hydroxylauroyl-ACP synthase (EC 1.14.11.-), encoded by PA14_58550 or PA14_52150.
- trans,trans-2,3,4,5-tetradehydroacyl-CoA (C8) + H+ + NADPH <=> Trans-2,3-didehydroacyl-CoA (C8) + NADP+ in the cytosol. 2,4-dienoyl-CoA reductase (C8) (EC 1.3.1.34), encoded by PA14_24170 or PA14_63640.

Subsystem: Fatty acid biosynthesis